Scybalousia_sp900543675_corn_gapFilled_adapted (ParkinsonLab/Chicken_microbiome): Calvin-Benson-Bassham cycle
Organism: an organism or community that the file does not name
15 reactions and 4 genes.
The model file names no subsystems; reactions are grouped by the subsystem or pathway that their identifiers have in BiGG, VMH, KEGG or MetaCyc, so a group may be only a fragment of its pathway.

reaction | equation | compartment | EC | gene rule | PMID
D-fructose-1,6-bisphosphate D-glyceraldehyde-3-phosphate-lyase (glycerone-phosphate-forming) | D-fructose-1,6-bisphosphate <=> Glyceraldehyde3-phosphate + Glycerone-phosphate | cytosol | 4.1.2.13, 4.1.2.7 | k141_491_3360_4187 | -
Sedoheptulose 1,7-bisphosphate D-glyceraldehyde-3-phosphate-lyase | Sedoheptulose 1,7-bisphosphate <=> D-Erythrose4-phosphate + Glycerone-phosphate | cytosol | 4.1.2.13, 4.1.2.7 | k141_491_3360_4187 | -
D-Fructose 1-phosphate D-glyceraldehyde-3-phosphate-lyase | D-fructose-1-phosphate <=> Glycerone-phosphate + D-Glyceraldehyde | cytosol | 4.1.2.13, 4.1.2.7 | k141_491_3360_4187 | -
beta-D-fructose-1,6-bisphosphate D-glyceraldehyde-3-phosphate-lyase (glycerone-phosphate-forming) | 1,6-di-O-phosphonato-beta-D-fructofuranose <=> Glyceraldehyde3-phosphate + Glycerone-phosphate | cytosol | 4.1.2.13, 4.1.2.7 | k141_491_3360_4187 | -
D-Fructose 6-phosphate:D-glyceraldehyde-3-phosphate glycolaldehyde transferase | D-fructose-6-phosphate + Glyceraldehyde3-phosphate <=> D-Xylulose5-phosphate + D-Erythrose4-phosphate | cytosol | 2.2.1.1 | k141_424_5701_3752 | -
Sedoheptulose-7-phosphate:D-glyceraldehyde-3-phosphate glycolaldehyde transferase | Glyceraldehyde3-phosphate + Sedoheptulose7-phosphate <=> ribose-5-phosphate + D-Xylulose5-phosphate | cytosol | 2.2.1.1 | k141_424_5701_3752 | -
sedoheptulose-7-phosphate:D-glyceraldehyde-3-phosphate glycolaldehydetransferase | ribose-5-phosphate + Aminofructose 6-phosphate <=> Sedoheptulose7-phosphate + Iminoerythrose 4-phosphate | cytosol | 2.2.1.1 | k141_424_5701_3752 | -
D-Sedoheptulose-7-phosphate:thiamin diphosphate glycolaldehydetransferase | Sedoheptulose7-phosphate + TPP <=> ribose-5-phosphate + 2-(1,2-Dihydroxyethyl)-TPP | cytosol | 2.2.1.1 | k141_424_5701_3752 | -
D-xylulose-5-phosphate:thiamin diphosphate glycolaldehydetransferase | D-Xylulose5-phosphate + TPP <=> Glyceraldehyde3-phosphate + 2-(1,2-Dihydroxyethyl)-TPP | cytosol | 2.2.1.1 | k141_424_5701_3752 | -
Sedoheptulose-7-phosphate:D-glyceraldehyde-3-phosphate glycolaldehyde transferase | Glyceraldehyde3-phosphate + Sedoheptulose7-phosphate <=> D-Xylulose5-phosphate + alpha-D-Ribose 5-phosphate | cytosol | 2.2.1.1 | k141_424_5701_3752 | -
beta-D-Fructose 6-phosphate:D-glyceraldehyde-3-phosphate glycolaldehyde transferase | Glyceraldehyde3-phosphate + 6-O-phosphonato-beta-D-fructofuranose <=> D-Xylulose5-phosphate + D-Erythrose4-phosphate | cytosol | 2.2.1.1 | k141_424_5701_3752 | -
sedoheptulose-7-phosphate:D-glyceraldehyde-3-phosphate glycolaldehydetransferase | Aminofructose 6-phosphate + alpha-D-Ribose 5-phosphate <=> Sedoheptulose7-phosphate + Iminoerythrose 4-phosphate | cytosol | 2.2.1.1 | k141_424_5701_3752 | -
D-Sedoheptulose-7-phosphate:thiamin diphosphate glycolaldehydetransferase | Sedoheptulose7-phosphate + TPP <=> 2-(1,2-Dihydroxyethyl)-TPP + alpha-D-Ribose 5-phosphate | cytosol | 2.2.1.1 | k141_424_5701_3752 | -
ATP:3-phospho-D-glycerate 1-phosphotransferase | ATP + 3-Phosphoglycerate <=> ADP + 1,3-Bisphospho-D-glycerate | cytosol | 2.7.2.3 | k141_473_5605_4433 | -
D-Glyceraldehyde-3-phosphate:NADP+ oxidoreductase(phosphorylating) | H+ + 1,3-Bisphospho-D-glycerate + NADPH => Phosphate + Glyceraldehyde3-phosphate + NADP | cytosol | 1.2.1.13 | k141_473_6720_5716 | -